Pyrimidine synthesis in uncultured Clostridium sp ERR1022385
Subsystem of AGORA2 uncultured Clostridium sp ERR1022385, a genome-scale metabolic model of uncultured Clostridium sp ERR1022385, version 2.01. It holds 21 reactions and 29 genes.

1. Carbamoyl-Phosphate Synthase (Glutamine-Hydrolysing), EC 6.3.5.5
   2 ATP + L-glutamine + H2O + Bicarbonate -> 2 ADP + Carbamoyl phosphate + L-glutamate + 2 H+ + phosphate  (cytosol)
   Genes: (uncultured_Clostridium_sp_ERR1022385.RAST.CDS.3452 or uncultured_Clostridium_sp_ERR1022385.RAST.CDS.3073) and (uncultured_Clostridium_sp_ERR1022385.RAST.CDS.3469 or uncultured_Clostridium_sp_ERR1022385.RAST.CDS.3451 or uncultured_Clostridium_sp_ERR1022385.RAST.CDS.3074)
   Rhea 18636; KEGG R00575; MetaNetX MNXR96485

2. aspartate carbamoyltransferase, EC 2.1.3.2
   L-aspartate + Carbamoyl phosphate -> N-Carbamoyl-L-aspartate + H+ + phosphate  (cytosol)
   Genes: (uncultured_Clostridium_sp_ERR1022385.RAST.CDS.6796 or uncultured_Clostridium_sp_ERR1022385.RAST.CDS.469) or (uncultured_Clostridium_sp_ERR1022385.RAST.CDS.6797 or uncultured_Clostridium_sp_ERR1022385.RAST.CDS.653 or uncultured_Clostridium_sp_ERR1022385.RAST.CDS.4272 or uncultured_Clostridium_sp_ERR1022385.RAST.CDS.470 or uncultured_Clostridium_sp_ERR1022385.RAST.CDS.654)
   Rhea 20016; KEGG R01397; MetaNetX MNXR96080

3. Dihydroorotase, EC 3.5.2.3
   (S)-dihydroorotate + H2O <-> N-Carbamoyl-L-aspartate + H+  (cytosol)
   Genes: uncultured_Clostridium_sp_ERR1022385.RAST.CDS.5640 or uncultured_Clostridium_sp_ERR1022385.RAST.CDS.3068
   Rhea 24299; KEGG R01993; MetaNetX MNXR97428

4. CTP Synthase (Glutamine), EC 6.3.4.2
   ATP + L-glutamine + H2O + UTP -> ADP + CTP + L-glutamate + 2 H+ + phosphate  (cytosol)
   Genes: uncultured_Clostridium_sp_ERR1022385.RAST.CDS.2541 or uncultured_Clostridium_sp_ERR1022385.RAST.CDS.6015
   Rhea 26429; KEGG R00573; MetaNetX MNXR96945

5. dihydoorotic acid dehydrogenase NAD
   (S)-dihydroorotate + NAD+ <-> H+ + NADH + Orotate  (cytosol)
   Genes: (uncultured_Clostridium_sp_ERR1022385.RAST.CDS.5642 or uncultured_Clostridium_sp_ERR1022385.RAST.CDS.3071) or (uncultured_Clostridium_sp_ERR1022385.RAST.CDS.3070 or uncultured_Clostridium_sp_ERR1022385.RAST.CDS.5641)

6. Orotidine-5-phosphate pyrophosphate phosphoribosyltransferase, EC 2.4.2.10
   Orotate + 5-Phospho-alpha-D-ribose 1-diphosphate -> Orotidine 5-phosphate + Diphosphate  (cytosol)
   Genes: uncultured_Clostridium_sp_ERR1022385.RAST.CDS.1360 or uncultured_Clostridium_sp_ERR1022385.RAST.CDS.3072
   MetaNetX MNXR69599

7. Orotidine-5-Phosphate Decarboxylase, EC 4.1.1.23
   H+ + Orotidine 5-phosphate -> CO2 + UMP  (cytosol)
   Genes: uncultured_Clostridium_sp_ERR1022385.RAST.CDS.1336 or uncultured_Clostridium_sp_ERR1022385.RAST.CDS.3069
   Rhea 11599; KEGG R00965; MetaNetX MNXR102190

8. Uridine Kinase (ATP:Uridine), EC 2.7.1.213, 2.7.1.48
   ATP + Uridine -> ADP + H+ + UMP  (cytosol)
   Genes: uncultured_Clostridium_sp_ERR1022385.RAST.CDS.3367 or uncultured_Clostridium_sp_ERR1022385.RAST.CDS.5444
   KEGG R00964; MetaNetX MNXR105162

9. cytidine kinase (dCTP:Cytidine), EC 2.7.1.48
   Cytidine + dCTP -> CMP + dCDP + H+  (cytosol)
   Genes: (uncultured_Clostridium_sp_ERR1022385.RAST.CDS.5444 or uncultured_Clostridium_sp_ERR1022385.RAST.CDS.3367) or (uncultured_Clostridium_sp_ERR1022385.RAST.CDS.4949 or uncultured_Clostridium_sp_ERR1022385.RAST.CDS.6676 or uncultured_Clostridium_sp_ERR1022385.RAST.CDS.6175)
   MetaNetX MNXR73903

10. cytidine kinase (dUTP:Cytidine), EC 2.7.1.48
   Cytidine + dUTP -> CMP + dUDP + H+  (cytosol)
   Genes: (uncultured_Clostridium_sp_ERR1022385.RAST.CDS.3367 or uncultured_Clostridium_sp_ERR1022385.RAST.CDS.5444) or (uncultured_Clostridium_sp_ERR1022385.RAST.CDS.4949 or uncultured_Clostridium_sp_ERR1022385.RAST.CDS.6676 or uncultured_Clostridium_sp_ERR1022385.RAST.CDS.6175)
   MetaNetX MNXR73904

11. cytidine kinase (dATP:Cytidine), EC 2.7.1.48
   Cytidine + dATP -> CMP + dADP + H+  (cytosol)
   Genes: (uncultured_Clostridium_sp_ERR1022385.RAST.CDS.5444 or uncultured_Clostridium_sp_ERR1022385.RAST.CDS.3367) or (uncultured_Clostridium_sp_ERR1022385.RAST.CDS.6676 or uncultured_Clostridium_sp_ERR1022385.RAST.CDS.4949 or uncultured_Clostridium_sp_ERR1022385.RAST.CDS.6175)
   MetaNetX MNXR59265

12. cytidine kinase (dGTP:Cytidine), EC 2.7.1.48
   Cytidine + dGTP -> CMP + dGDP + H+  (cytosol)
   Genes: (uncultured_Clostridium_sp_ERR1022385.RAST.CDS.5444 or uncultured_Clostridium_sp_ERR1022385.RAST.CDS.3367) or (uncultured_Clostridium_sp_ERR1022385.RAST.CDS.6175 or uncultured_Clostridium_sp_ERR1022385.RAST.CDS.4949 or uncultured_Clostridium_sp_ERR1022385.RAST.CDS.6676)
   MetaNetX MNXR73843

13. cytidine kinase (dTTP:Cytidine), EC 2.7.1.48
   Cytidine + dTTP -> CMP + dTDP + H+  (cytosol)
   Genes: (uncultured_Clostridium_sp_ERR1022385.RAST.CDS.5444 or uncultured_Clostridium_sp_ERR1022385.RAST.CDS.3367) or (uncultured_Clostridium_sp_ERR1022385.RAST.CDS.6676 or uncultured_Clostridium_sp_ERR1022385.RAST.CDS.4949 or uncultured_Clostridium_sp_ERR1022385.RAST.CDS.6175)
   MetaNetX MNXR73844

14. uridine kinase (GTP:Uridine), EC 2.7.1.48
   GTP + Uridine -> GDP + H+ + UMP  (cytosol)
   Genes: uncultured_Clostridium_sp_ERR1022385.RAST.CDS.5444 or uncultured_Clostridium_sp_ERR1022385.RAST.CDS.3367
   KEGG R00968; MetaNetX MNXR105163

15. uridine kinase (ITP:Uridine), EC 2.7.1.48
   ITP(3-) + Uridine -> H+ + IDP(3-) + UMP  (cytosol)
   Genes: uncultured_Clostridium_sp_ERR1022385.RAST.CDS.5444 or uncultured_Clostridium_sp_ERR1022385.RAST.CDS.3367
   KEGG R00970; MetaNetX MNXR105164

16. uridine kinase (UTP:Uridine), EC 2.7.1.48
   Uridine + UTP -> H+ + UDP + UMP  (cytosol)
   Genes: (uncultured_Clostridium_sp_ERR1022385.RAST.CDS.3367 or uncultured_Clostridium_sp_ERR1022385.RAST.CDS.5444) or (uncultured_Clostridium_sp_ERR1022385.RAST.CDS.4949 or uncultured_Clostridium_sp_ERR1022385.RAST.CDS.6676 or uncultured_Clostridium_sp_ERR1022385.RAST.CDS.6175)
   MetaNetX MNXR73712

17. uridine kinase (dCTP:Uridine), EC 2.7.1.48
   dCTP + Uridine -> dCDP + H+ + UMP  (cytosol)
   Genes: (uncultured_Clostridium_sp_ERR1022385.RAST.CDS.5444 or uncultured_Clostridium_sp_ERR1022385.RAST.CDS.3367) or (uncultured_Clostridium_sp_ERR1022385.RAST.CDS.6676 or uncultured_Clostridium_sp_ERR1022385.RAST.CDS.4949 or uncultured_Clostridium_sp_ERR1022385.RAST.CDS.6175)
   MetaNetX MNXR73895

18. uridine kinase (dUTP:Uridine), EC 2.7.1.48
   dUTP + Uridine -> dUDP + H+ + UMP  (cytosol)
   Genes: (uncultured_Clostridium_sp_ERR1022385.RAST.CDS.3367 or uncultured_Clostridium_sp_ERR1022385.RAST.CDS.5444) or (uncultured_Clostridium_sp_ERR1022385.RAST.CDS.6175 or uncultured_Clostridium_sp_ERR1022385.RAST.CDS.4949 or uncultured_Clostridium_sp_ERR1022385.RAST.CDS.6676)
   MetaNetX MNXR73896

19. uridine kinase (dATP:Uridine), EC 2.7.1.48
   dATP + Uridine -> dADP + H+ + UMP  (cytosol)
   Genes: (uncultured_Clostridium_sp_ERR1022385.RAST.CDS.3367 or uncultured_Clostridium_sp_ERR1022385.RAST.CDS.5444) or (uncultured_Clostridium_sp_ERR1022385.RAST.CDS.4949 or uncultured_Clostridium_sp_ERR1022385.RAST.CDS.6676 or uncultured_Clostridium_sp_ERR1022385.RAST.CDS.6175)
   MetaNetX MNXR59266

20. uridine kinase (dGTP:Uridine), EC 2.7.1.48
   dGTP + Uridine -> dGDP + H+ + UMP  (cytosol)
   Genes: (uncultured_Clostridium_sp_ERR1022385.RAST.CDS.3367 or uncultured_Clostridium_sp_ERR1022385.RAST.CDS.5444) or (uncultured_Clostridium_sp_ERR1022385.RAST.CDS.4949 or uncultured_Clostridium_sp_ERR1022385.RAST.CDS.6676 or uncultured_Clostridium_sp_ERR1022385.RAST.CDS.6175)
   MetaNetX MNXR73814

21. uridine kinase (dTTP:Uridine), EC 2.7.1.48
   dTTP + Uridine -> dTDP + H+ + UMP  (cytosol)
   Genes: (uncultured_Clostridium_sp_ERR1022385.RAST.CDS.3367 or uncultured_Clostridium_sp_ERR1022385.RAST.CDS.5444) or (uncultured_Clostridium_sp_ERR1022385.RAST.CDS.6175 or uncultured_Clostridium_sp_ERR1022385.RAST.CDS.4949 or uncultured_Clostridium_sp_ERR1022385.RAST.CDS.6676)
   MetaNetX MNXR73845

Genes: uncultured_Clostridium_sp_ERR1022385.RAST.CDS.6796, uncultured_Clostridium_sp_ERR1022385.RAST.CDS.469, uncultured_Clostridium_sp_ERR1022385.RAST.CDS.6797, uncultured_Clostridium_sp_ERR1022385.RAST.CDS.653, uncultured_Clostridium_sp_ERR1022385.RAST.CDS.4272, uncultured_Clostridium_sp_ERR1022385.RAST.CDS.470, uncultured_Clostridium_sp_ERR1022385.RAST.CDS.654, uncultured_Clostridium_sp_ERR1022385.RAST.CDS.3452, uncultured_Clostridium_sp_ERR1022385.RAST.CDS.3073, uncultured_Clostridium_sp_ERR1022385.RAST.CDS.3469, uncultured_Clostridium_sp_ERR1022385.RAST.CDS.3451, uncultured_Clostridium_sp_ERR1022385.RAST.CDS.3074, uncultured_Clostridium_sp_ERR1022385.RAST.CDS.2541, uncultured_Clostridium_sp_ERR1022385.RAST.CDS.6015, uncultured_Clostridium_sp_ERR1022385.RAST.CDS.5642, uncultured_Clostridium_sp_ERR1022385.RAST.CDS.3071, uncultured_Clostridium_sp_ERR1022385.RAST.CDS.3070, uncultured_Clostridium_sp_ERR1022385.RAST.CDS.5641, uncultured_Clostridium_sp_ERR1022385.RAST.CDS.5640, uncultured_Clostridium_sp_ERR1022385.RAST.CDS.3068, uncultured_Clostridium_sp_ERR1022385.RAST.CDS.1336, uncultured_Clostridium_sp_ERR1022385.RAST.CDS.3069, uncultured_Clostridium_sp_ERR1022385.RAST.CDS.1360, uncultured_Clostridium_sp_ERR1022385.RAST.CDS.3072, uncultured_Clostridium_sp_ERR1022385.RAST.CDS.3367, uncultured_Clostridium_sp_ERR1022385.RAST.CDS.5444, uncultured_Clostridium_sp_ERR1022385.RAST.CDS.4949, uncultured_Clostridium_sp_ERR1022385.RAST.CDS.6676, uncultured_Clostridium_sp_ERR1022385.RAST.CDS.6175